SRR9221952.asm1 (Gibbons-Lab/2021_microbiome_course_data): Transport, Outer Membrane
Organism: an organism or community that the file does not name
38 reactions and 2 genes.
The model file names no subsystems; reactions are grouped by the subsystem or pathway that their identifiers have in BiGG, VMH, KEGG or MetaCyc, so a group may be only a fragment of its pathway.

- 1,4-alpha-D-glucan [extracellular space] -> 1,4-alpha-D-glucan [periplasm]. 1,4-alpha-D-glucan transport via diffusion (extracellular to periplasm) irreversible (EC 2.4.1.161), no gene assigned.
- 2,5-diketo-D-gluconate [extracellular space] <-> 2,5-diketo-D-gluconate [periplasm]. 2 5 diketo D gluconate transport via diffusion  extracellular to periplasm, no gene assigned.
- 4-aminobenzoyl-glutamate [extracellular space] <-> 4-aminobenzoyl-glutamate [periplasm]. P-aminobenzoyl glutamate transport via diffusion (extracellular to periplasm), no gene assigned.
- (2R,4S)-2-methyl-2,3,3,4-tetrahydroxytetrahydrofuran [extracellular space] <-> (2R,4S)-2-methyl-2,3,3,4-tetrahydroxytetrahydrofuran [periplasm]. Ai2 transport, outer membrane, no gene assigned.
- L alaninylhistidine [extracellular space] <-> L alaninylhistidine [periplasm]. L Alaninylhistidine transport via diffusion  extracellular to periplasm, no gene assigned.
- L alaninylleucine [extracellular space] <-> L alaninylleucine [periplasm]. L Alaninylleucine transport via diffusion  extracellular to periplasm, no gene assigned.
- L alaninylthreonine [extracellular space] <-> L alaninylthreonine [periplasm]. L Alaninylthreonine transport via diffusion  extracellular to periplasm, no gene assigned.
- L alaninyltryptophan [extracellular space] <-> L alaninyltryptophan [periplasm]. L Alaninyltryptophan transport via diffusion  extracellular to periplasm, no gene assigned.
- Ampicillin [extracellular space] <-> Ampicillin [periplasm]. Ampicilin transport  extracellular, no gene assigned.
- Benzoate [extracellular space] <-> Benzoate [periplasm]. Benzoate transport via diffusion (extracellular to periplasm), no gene assigned.
- L-Carnosine [extracellular space] <-> L-Carnosine [periplasm]. L Carnosine transport via diffusion  extracellular to periplasm, no gene assigned.
- Chloramphenicol [periplasm] + H+ [periplasm] -> Chloramphenicol [extracellular space] + H+ [cytosol]. Chloramphenicol transport via TolC system, encoded by k141_1000_2 and k141_1000_3.
- Carbon monoxide [extracellular space] <-> Carbon monoxide [periplasm]. Co transport via diffusion (extracellular to periplasm), spontaneous (no gene).
- Creatine cytosol [extracellular space] <-> Creatine cytosol [periplasm]. Creatine transport via diffusion  extracellular to periplasm, no gene assigned.
- Flavin adenine dinucleotide oxidized [periplasm] <-> Flavin adenine dinucleotide oxidized [extracellular space]. FAD transport, outer membrane, no gene assigned.
- Fe(III)dicitrate [extracellular space] + H+ [periplasm] -> Fe(III)dicitrate [periplasm] + H+ [cytosol]. Ferric-dicitrate transport via ton system (extracellular), no gene assigned.
- Fe-enterobactin [extracellular space] + H+ [periplasm] -> Fe-enterobactin [periplasm] + H+ [cytosol]. Fe-enterobactin transport via ton system (extracellular), no gene assigned.
- FMN C17H19N4O9P [periplasm] <-> FMN C17H19N4O9P [extracellular space]. FMN transport, outer membrane, no gene assigned.
- L glycinylglutamine [extracellular space] <-> L glycinylglutamine [periplasm]. L Glycinylglutamine transport via diffusion  extracellular to periplasm, no gene assigned.
- L glycinylglutamate [extracellular space] <-> L glycinylglutamate [periplasm]. L Histidinylglycine transport via diffusion  extracellular to periplasm, no gene assigned.
- Glycylglycine [extracellular space] <-> Glycylglycine [periplasm]. L Glycinylglycine transport via diffusion  extracellular to periplasm, no gene assigned.
- L Glycinylmethionine [extracellular space] <-> L Glycinylmethionine [periplasm]. L Glycinylmethionine transport via diffusion  extracellular to periplasm, no gene assigned.
- Glycylphenylalanine [extracellular space] <-> Glycylphenylalanine [periplasm]. L GlyPhe transport via diffusion  extracellular to periplasm, no gene assigned.
- L glycinylserine [extracellular space] <-> L glycinylserine [periplasm]. L Glycinylserine transport via diffusion  extracellular to periplasm, no gene assigned.
- Bicarbonate [extracellular space] <-> Bicarbonate [periplasm]. Bicarbonate transport via diffusion (extracellular to periplasm), no gene assigned.
- L histidinylglycine [extracellular space] <-> L histidinylglycine [periplasm]. L Histidinylglycine transport via diffusion  extracellular to periplasm, no gene assigned.
- L histidinylhistidine [extracellular space] <-> L histidinylhistidine [periplasm]. L Histidinylhistidine transport via diffusion  extracellular to periplasm, no gene assigned.
- Indole 3 acetate [periplasm] <-> Indole 3 acetate [extracellular space]. Indole 3 acetate transport  exterior, no gene assigned.
- Leucylleucine [extracellular space] <-> Leucylleucine [periplasm]. Leucylleucine transport via diffusion  extracellular to periplasm, no gene assigned.
- Maltose [extracellular space] -> Maltose [periplasm]. MaltoseMaltotriose transport via diffusion (extracellular to periplasm) irreversible, no gene assigned.
- M-Xylene [extracellular space] <-> M-Xylene [periplasm]. M xylene  outer membrane porin transport, no gene assigned.
- Nitrogen [extracellular space] <-> Nitrogen [periplasm]. Nitrogen exchange, diffusion (extra-organism to periplasm), no gene assigned.
- P-methyltoluene [extracellular space] <-> P-methyltoluene [periplasm]. P xylene  outer membrane porin transport, no gene assigned.
- H+ [periplasm] + Salmochelin-S4-Fe-III [extracellular space] -> H+ [cytosol] + Salmochelin-S4-Fe-III [periplasm]. Salmochelin S4 Fe III transport via ton system extracellular, no gene assigned.
- 2 4 6 Trinitrotoluene [extracellular space] -> 2 4 6 Trinitrotoluene [periplasm]. Trinitrotoluene transport via diffusion  extracellular to periplasm  irreversible, no gene assigned.
- Toluene [extracellular space] <-> Toluene [periplasm]. Toluene  outer membrane porin transport, no gene assigned.
- H+ [periplasm] + Tetracycline [periplasm] -> H+ [cytosol] + Tetracycline [extracellular space]. Tetracycline transport via TolC system, encoded by k141_1000_2 and k141_1000_3.
- Uridine [extracellular space] <-> Uridine [periplasm]. Uridine transport via diffusion (extracellular to periplasm), no gene assigned.